One subsystem of Path2Models BMID000000142221, a genome-scale metabolic model of Corynebacterium pseudotuberculosis (strain 1002): 2 reactions and 1 gene.
The model assigns no subsystems; reactions are grouped by the KEGG pathway of their KEGG reaction, so a group may be only a fragment of its pathway. Arrows are two-way because the pipeline did not curate directions.

- H(+) + NADH(2-) + trans-3-Chloroallyl aldehyde <=> 3-chloroprop-2-en-1-ol + NAD(+) in the intracellular. trans-3-Chloro-2-propene-1-ol:NAD+ oxidoreductase (EC 1.1.1.1), encoded by Cp1002_1891. KEGG R05233.
- H(+) + NADH(2-) + cis-3-Chloroallyl aldehyde <=> cis-3-chloroprop-2-en-1-ol + NAD(+) in the intracellular. cis-3-chloro-2-propene-1-ol:NAD+ oxidoreductase (EC 1.1.1.1), encoded by Cp1002_1891. KEGG R05234.

Subsystem: Chloroalkane and chloroalkene degradation